Pathway: Microbial metabolism in diverse environments - Thermotoga maritima MSB8
KEGG pathway tmm01120
Organism: Thermotoga maritima MSB8 (Prokaryotes > Bacteria > Thermotogota > Thermotoga)
Genes are placed on KEGG's reference pathway by orthology. The organism may not use every step.
Class: Pathway map

## Pentose phosphate pathway (Pentose phosphate cycle) (module M00004, complete in this genome)
Step 1: beta-D-Glucose 6-phosphate <=> D-Glucono-1,5-lactone 6-phosphate. beta-D-Glucose 6-phosphate + NADP+ <=> D-Glucono-1,5-lactone 6-phosphate + NADPH + H+ (R02736, EC 1.1.1.363, 1.1.1.49). Catalysed by glucose-6-phosphate 1-dehydrogenase: Tmari_1162. Alternatively: beta-D-Glucose 6-phosphate + NAD+ <=> D-Glucono-1,5-lactone 6-phosphate + NADH + H+ (R10907, EC 1.1.1.363). Catalysed by glucose-6-phosphate 1-dehydrogenase: Tmari_1162.
Step 2: D-Glucono-1,5-lactone 6-phosphate <=> 6-Phospho-D-gluconate. D-Glucono-1,5-lactone 6-phosphate + H2O <=> 6-Phospho-D-gluconate (R02035, EC 3.1.1.31). Catalysed by 6-phosphogluconolactonase: Tmari_1161.
Step 3: 6-Phospho-D-gluconate <=> D-Ribulose 5-phosphate. 6-Phospho-D-gluconate + NADP+ <=> D-Ribulose 5-phosphate + CO2 + NADPH + H+ (R01528, EC 1.1.1.44). Catalysed by 6-phosphogluconate dehydrogenase: Tmari_0435. Alternatively: 6-Phospho-D-gluconate + NAD+ <=> D-Ribulose 5-phosphate + CO2 + NADH + H+ (R10221, EC 1.1.1.343). Catalysed by 6-phosphogluconate dehydrogenase: Tmari_0435.
Step 4: D-Ribulose 5-phosphate <=> D-Xylulose 5-phosphate (R01529, EC 5.1.3.1). Catalysed by ribulose-phosphate 3-epimerase: Tmari_1726.
Step 5: From the product of step 3: D-Ribulose 5-phosphate <=> D-Ribose 5-phosphate. D-Ribose 5-phosphate <=> D-Ribulose 5-phosphate (R01056, EC 5.3.1.6). Catalysed by ribose 5-phosphate isomerase B: Tmari_1084.
Step 6: D-Ribose 5-phosphate + D-Xylulose 5-phosphate <=> Sedoheptulose 7-phosphate + D-Glyceraldehyde 3-phosphate. Sedoheptulose 7-phosphate + D-Glyceraldehyde 3-phosphate <=> D-Ribose 5-phosphate + D-Xylulose 5-phosphate (R01641, EC 2.2.1.1). Catalysed by transketolase: Tmari_0955, Tmari_0956, Tmari_1771.
Step 7: Sedoheptulose 7-phosphate + D-Glyceraldehyde 3-phosphate <=> D-Erythrose 4-phosphate + D-Fructose 6-phosphate (R08575, EC 2.2.1.2). Catalysed by transaldolase: Tmari_0293.
Step 8: D-Erythrose 4-phosphate + D-Xylulose 5-phosphate <=> D-Fructose 6-phosphate + D-Glyceraldehyde 3-phosphate. D-Fructose 6-phosphate + D-Glyceraldehyde 3-phosphate <=> D-Erythrose 4-phosphate + D-Xylulose 5-phosphate (R01067, EC 2.2.1.1). Catalysed by transketolase: Tmari_0955, Tmari_0956, Tmari_1771.
Step 9: D-Fructose 6-phosphate <=> alpha-D-Glucose 6-phosphate. alpha-D-Glucose 6-phosphate <=> D-Fructose 6-phosphate (R13199, EC 5.3.1.9). Catalysed by glucose-6-phosphate isomerase: Tmari_1392.
Step 10: alpha-D-Glucose 6-phosphate <=> beta-D-Glucose 6-phosphate (R02739, EC 5.3.1.9). Catalysed by glucose-6-phosphate isomerase: Tmari_1392.

## Phosphate acetyltransferase-acetate kinase pathway, acetyl-CoA => acetate (module M00579, complete in this genome)
Step 1: Acetyl-CoA <=> Acetyl phosphate. Acetyl-CoA + Orthophosphate <=> CoA + Acetyl phosphate (R00230, EC 2.3.1.8). Catalysed by phosphate acetyltransferase: Tmari_1136; putative phosphotransacetylase: Tmari_0373.
Step 2: Acetyl phosphate <=> Acetate. ATP + Acetate <=> ADP + Acetyl phosphate (R00315, EC 2.7.2.1). Catalysed by acetate kinase: Tmari_0272.

## Reductive pentose phosphate cycle (Calvin cycle) (module M00165, partly present)
Step 1: CO2 + D-Ribulose 1,5-bisphosphate <=> 3-Phospho-D-glycerate. Reaction R00024. No gene is listed for this step.
Step 2: 3-Phospho-D-glycerate <=> 3-Phospho-D-glyceroyl phosphate. ATP + 3-Phospho-D-glycerate <=> ADP + 3-Phospho-D-glyceroyl phosphate (R01512, EC 2.7.2.3). Catalysed by phosphoglycerate kinase: Tmari_0689.
Step 3: 3-Phospho-D-glyceroyl phosphate <=> D-Glyceraldehyde 3-phosphate. D-Glyceraldehyde 3-phosphate + Orthophosphate + NAD+ <=> 3-Phospho-D-glyceroyl phosphate + NADH + H+ (R01061, EC 1.2.1.12). Catalysed by glyceraldehyde 3-phosphate dehydrogenase (phosphorylating): Tmari_0688.
Step 4: D-Glyceraldehyde 3-phosphate <=> Glycerone phosphate. Reaction R01015. No gene is listed for this step.
Step 5: D-Glyceraldehyde 3-phosphate + Glycerone phosphate <=> D-Fructose 1,6-bisphosphate. D-Fructose 1,6-bisphosphate <=> Glycerone phosphate + D-Glyceraldehyde 3-phosphate (R01068, EC 4.1.2.13). Catalysed by fructose-bisphosphate aldolase, class II: Tmari_0271.
Step 6: D-Fructose 1,6-bisphosphate <=> D-Fructose 6-phosphate. Reaction R00762. No gene is listed for this step.
Step 7: D-Fructose 6-phosphate + D-Glyceraldehyde 3-phosphate <=> D-Erythrose 4-phosphate + D-Xylulose 5-phosphate. Reaction R01067 (Tmari_0955, Tmari_0956, Tmari_1771), as in step 8 of module M00004.
Step 8: D-Erythrose 4-phosphate + Glycerone phosphate <=> Sedoheptulose 1,7-bisphosphate. Sedoheptulose 1,7-bisphosphate <=> Glycerone phosphate + D-Erythrose 4-phosphate (R01829, EC 4.1.2.13). Catalysed by fructose-bisphosphate aldolase, class II: Tmari_0271.
Step 9: From the product of step 7: D-Erythrose 4-phosphate + D-Fructose 6-phosphate <=> Sedoheptulose 7-phosphate + D-Glyceraldehyde 3-phosphate. Reaction R08575 (Tmari_0293), as in step 7 of module M00004.
Step 10: From the product of step 8: Sedoheptulose 1,7-bisphosphate <=> Sedoheptulose 7-phosphate. Reaction R01845. No gene is listed for this step.
Step 11: Sedoheptulose 7-phosphate + D-Glyceraldehyde 3-phosphate <=> D-Ribose 5-phosphate + D-Xylulose 5-phosphate. Reaction R01641 (Tmari_0955, Tmari_0956, Tmari_1771), as in step 6 of module M00004.
Step 12: D-Ribose 5-phosphate <=> D-Ribulose 5-phosphate. Reaction R01056 (Tmari_1084), as in step 5 of module M00004.
Step 13: From the product of step 11: D-Xylulose 5-phosphate <=> D-Ribulose 5-phosphate. Reaction R01529 (Tmari_1726), as in step 4 of module M00004.
Step 14: D-Ribulose 5-phosphate <=> D-Ribulose 1,5-bisphosphate. Reaction R01523. No gene is listed for this step.

## Semi-phosphorylative Entner-Doudoroff pathway, gluconate => glycerate-3P (module M00308, partly present)
Step 1: D-Gluconic acid <=> 2-Dehydro-3-deoxy-D-gluconate. Reaction R01538. No gene is listed for this step.
Step 2: 2-Dehydro-3-deoxy-D-gluconate <=> 2-Dehydro-3-deoxy-6-phospho-D-gluconate. ATP + 2-Dehydro-3-deoxy-D-gluconate <=> ADP + 2-Dehydro-3-deoxy-6-phospho-D-gluconate (R01541, EC 2.7.1.45). Catalysed by 2-dehydro-3-deoxygluconokinase: Tmari_0064.
Step 3: 2-Dehydro-3-deoxy-6-phospho-D-gluconate <=> D-Glyceraldehyde 3-phosphate + Pyruvate (R05605, EC 4.1.2.14). Catalysed by 2-dehydro-3-deoxyphosphogluconate aldolase / (4S)-4-hydroxy-2-oxoglutarate aldolase: Tmari_0063.
Step 4: D-Glyceraldehyde 3-phosphate <=> 3-Phospho-D-glyceroyl phosphate. Reaction R01061 (Tmari_0688), as in step 3 of module M00165.
Step 5: 3-Phospho-D-glyceroyl phosphate <=> 3-Phospho-D-glycerate. Reaction R01512 (Tmari_0689), as in step 2 of module M00165.

## Further reactions
Fumarate <=> (S)-Malate. (S)-Malate <=> Fumarate + H2O (R01082, EC 4.2.1.2). Catalysed by fumarate hydratase subunit alpha: Fumarate hydratase class I (Tmari_0537); fumarate hydratase subunit beta: Fumarate hydratase class I (Tmari_0538).
Acetyl-CoA <=> Pyruvate. 2 Reduced ferredoxin + Acetyl-CoA + CO2 + 2 H+ <=> 2 Oxidized ferredoxin + Pyruvate + CoA (R01196, EC 1.2.7.1, 1.2.7.11). Catalysed by pyruvate ferredoxin oxidoreductase alpha subunit: Tmari_0014; pyruvate ferredoxin oxidoreductase beta subunit: Tmari_0015; pyruvate ferredoxin oxidoreductase delta subunit: Tmari_0013; pyruvate ferredoxin oxidoreductase gamma subunit: Tmari_0012; 2-oxoglutarate/2-oxoacid ferredoxin oxidoreductase subunit alpha: Tmari_0880, Tmari_1171, Tmari_1767; 2-oxoglutarate/2-oxoacid ferredoxin oxidoreductase subunit beta: Tmari_0402, Tmari_1172, Tmari_1768.
Pyruvate <=> Phosphoenolpyruvate. ATP + Pyruvate + Orthophosphate <=> AMP + Phosphoenolpyruvate + Diphosphate (R00206, EC 2.7.9.1). Catalysed by pyruvate, orthophosphate dikinase: Tmari_0270.
Succinyl-CoA <=> 2-Oxoglutarate. 2 Reduced ferredoxin + Succinyl-CoA + CO2 + 2 H+ <=> 2 Oxidized ferredoxin + 2-Oxoglutarate + CoA (R01197, EC 1.2.7.11, 1.2.7.3). Catalysed by 2-oxoglutarate/2-oxoacid ferredoxin oxidoreductase subunit alpha: Tmari_0880, Tmari_1171, Tmari_1767; 2-oxoglutarate/2-oxoacid ferredoxin oxidoreductase subunit beta: Tmari_0402, Tmari_1172, Tmari_1768; 2-oxoglutarate ferredoxin oxidoreductase subunit delta: Tmari_0881, Tmari_1766; 2-oxoglutarate ferredoxin oxidoreductase subunit gamma: Tmari_0403, Tmari_1769.
2-Oxoglutarate <=> Isocitrate. Isocitrate + NADP+ <=> 2-Oxoglutarate + CO2 + NADPH + H+ (R00267, EC 1.1.1.42). Catalysed by isocitrate dehydrogenase: Tmari_1155.
Oxaloacetate + Acetyl-CoA <=> Citrate. Citrate + CoA <=> Acetyl-CoA + H2O + Oxaloacetate (R00351, EC 2.3.3.1). Catalysed by citrate synthase: Tmari_0288.
Isocitrate <=> Oxalosuccinate. Isocitrate + NADP+ <=> Oxalosuccinate + NADPH + H+ (R01899, EC 1.1.1.42). Catalysed by isocitrate dehydrogenase: Tmari_1155.
Oxalosuccinate <=> 2-Oxoglutarate. Oxalosuccinate <=> 2-Oxoglutarate + CO2 (R00268, EC 1.1.1.42). Catalysed by isocitrate dehydrogenase: Tmari_1155.
2-Oxoglutarate <=> L-Glutamate. L-Glutamate + NADP+ + H2O <=> 2-Oxoglutarate + Ammonia + NADPH + H+ (R00248, EC 1.4.1.13, 1.4.1.3). Catalysed by glutamate dehydrogenase (NAD(P)+): Tmari_1018; glutamate synthase (NADPH) small chain: Tmari_1224, Tmari_1649.
Glycine <=> L-Serine. 5,10-Methylenetetrahydrofolate + Glycine + H2O <=> Tetrahydrofolate + L-Serine (R00945, EC 2.1.2.1). Catalysed by glycine hydroxymethyltransferase: Tmari_0721.
D-Glycerate <=> 2-Phospho-D-glycerate. D-Glycerate + ATP <=> 2-Phospho-D-glycerate + ADP (R08572, EC 2.7.1.165). Catalysed by glycerate 2-kinase: Tmari_1593.
2-Phospho-D-glycerate <=> Phosphoenolpyruvate. 2-Phospho-D-glycerate <=> Phosphoenolpyruvate + H2O (R00658, EC 4.2.1.11). Catalysed by enolase 1/2/3: Tmari_0879.
CO2 <=> CO. CO + H2O + 2 Oxidized ferredoxin <=> CO2 + 2 Reduced ferredoxin + 2 H+ (R07157, EC 1.2.7.4). Catalysed by anaerobic carbon-monoxide dehydrogenase iron sulfur subunit: Tmari_0393.
Formate + Tetrahydrofolate <=> 10-Formyltetrahydrofolate. Tetrahydrofolate + Formate + ATP <=> ADP + Orthophosphate + 10-Formyltetrahydrofolate (R00943, EC 6.3.4.3). Catalysed by formate--tetrahydrofolate ligase: Tmari_1775.
10-Formyltetrahydrofolate <=> 5,10-Methenyltetrahydrofolate. 5,10-Methenyltetrahydrofolate + H2O <=> 10-Formyltetrahydrofolate + H+ (R01655, EC 3.5.4.9). Catalysed by methylenetetrahydrofolate dehydrogenase (NADP+) / methenyltetrahydrofolate cyclohydrolase: Tmari_1776.
5,10-Methenyltetrahydrofolate <=> 5,10-Methylenetetrahydrofolate. 5,10-Methylenetetrahydrofolate + NADP+ <=> 5,10-Methenyltetrahydrofolate + NADPH (R01220, EC 1.5.1.5). Catalysed by methylenetetrahydrofolate dehydrogenase (NADP+) / methenyltetrahydrofolate cyclohydrolase: Tmari_1776.
(2R)-O-Phospho-3-sulfolactate <=> (2R)-3-Sulfolactate. (2R)-O-Phospho-3-sulfolactate + H2O <=> (2R)-3-Sulfolactate + Orthophosphate (R05789, EC 3.1.3.71). Catalysed by 2-phosphosulfolactate phosphatase: Tmari_0798.
L-Aspartate <=> 4-Phospho-L-aspartate. ATP + L-Aspartate <=> ADP + 4-Phospho-L-aspartate (R00480, EC 2.7.2.4). Catalysed by aspartate kinase: Tmari_1526; bifunctional aspartokinase / homoserine dehydrogenase 1: Tmari_0544.
4-Phospho-L-aspartate <=> L-Aspartate 4-semialdehyde. L-Aspartate 4-semialdehyde + Orthophosphate + NADP+ <=> 4-Phospho-L-aspartate + NADPH + H+ (R02291, EC 1.2.1.11). Catalysed by aspartate-semialdehyde dehydrogenase: Tmari_1531.
L-Ribulose 5-phosphate <=> D-Xylulose 5-phosphate (R05850, EC 5.1.3.4). Catalysed by L-ribulose-5-phosphate 4-epimerase: Tmari_0281.
D-Galacturonate <=> D-Tagaturonate (R01983, EC 5.3.1.12). Catalysed by glucuronate isomerase: Tmari_0061.
D-Fructose 6-phosphate <=> D-Fructose 1,6-bisphosphate. ATP + D-Fructose 6-phosphate <=> ADP + D-Fructose 1,6-bisphosphate (R00756, EC 2.7.1.11). Catalysed by 6-phosphofructokinase 1: Tmari_0207; ATP-dependent phosphofructokinase / diphosphate-dependent phosphofructokinase: Tmari_0287.
Pyruvate <=> Phosphoenolpyruvate. ATP + Pyruvate <=> ADP + Phosphoenolpyruvate (R00200, EC 2.7.1.40). Catalysed by pyruvate kinase: Tmari_0206.
Pyruvate <=> Acetyl-CoA. Pyruvate + CoA + NAD+ <=> Acetyl-CoA + CO2 + NADH + H+ (R00209, EC 1.2.1.104). Catalysed by dihydrolipoyl dehydrogenase: Tmari_0379.
L-Glutamate <=> L-Glutamine. 2 L-Glutamate + NADP+ <=> L-Glutamine + 2-Oxoglutarate + NADPH + H+ (R00114, EC 1.4.1.13). Catalysed by glutamate synthase (NADPH) small chain: Tmari_1224, Tmari_1649.
L-Glutamate <=> 2-Oxoglutarate. L-Glutamate + NAD+ + H2O <=> 2-Oxoglutarate + Ammonia + NADH + H+ (R00243, EC 1.4.1.3). Catalysed by glutamate dehydrogenase (NAD(P)+): Tmari_1018.
2-Oxoglutarate <=> Succinyl-CoA. 2-Oxoglutarate + CoA + NAD+ <=> Succinyl-CoA + CO2 + NADH + H+ (R08549, EC 1.2.1.105). Catalysed by dihydrolipoyl dehydrogenase: Tmari_0379.
L-Glutamate <=> L-Glutamyl-tRNA(Glu). tRNA(Glu) + L-Glutamate + ATP <=> L-Glutamyl-tRNA(Glu) + Diphosphate + AMP (R05578, EC 6.1.1.17). Catalysed by glutamyl-tRNA synthetase: Tmari_1890.
3-Phospho-D-glycerate <=> 3-Phosphonooxypyruvate. 3-Phospho-D-glycerate + NAD+ <=> 3-Phosphonooxypyruvate + NADH + H+ (R01513, EC 1.1.1.95). Catalysed by D-3-phosphoglycerate dehydrogenase / 2-oxoglutarate reductase: Tmari_0325.
Glycerone phosphate <=> Methylglyoxal. Glycerone phosphate <=> Methylglyoxal + Orthophosphate (R01016, EC 4.2.3.3). Catalysed by methylglyoxal synthase: Tmari_1192.
D-Fructose 6-phosphate <=> D-Fructose 1,6-bisphosphate. Diphosphate + D-Fructose 6-phosphate <=> Orthophosphate + D-Fructose 1,6-bisphosphate (R00764, EC 2.7.1.90). Catalysed by ATP-dependent phosphofructokinase / diphosphate-dependent phosphofructokinase: Tmari_0287.
D-Ribose 5-phosphate <=> 5-Phospho-alpha-D-ribose 1-diphosphate. ATP + D-Ribose 5-phosphate <=> AMP + 5-Phospho-alpha-D-ribose 1-diphosphate (R01049, EC 2.7.6.1). Catalysed by ribose-phosphate pyrophosphokinase: Tmari_1637.
Glutaconyl-1-CoA <=> Crotonoyl-CoA. Glutaconyl-1-CoA <=> Crotonoyl-CoA + CO2 (R03028, EC 1.3.8.6, 7.2.4.5). Catalysed by carboxybiotin decarboxylase: Tmari_0882; glutaconyl-CoA/methylmalonyl-CoA decarboxylase subunit gamma: Tmari_0718; glutaconyl-CoA/methylmalonyl-CoA decarboxylase subunit delta: Tmari_0717.
L-Serine <=> O-Acetyl-L-serine. L-Serine + Acetyl-CoA <=> O-Acetyl-L-serine + CoA (R00586, EC 2.3.1.30). Catalysed by serine O-acetyltransferase: Tmari_0666.
Hydrogen sulfide + O-Acetyl-L-serine <=> Acetate + L-Cysteine. O-Acetyl-L-serine + Hydrogen sulfide <=> L-Cysteine + Acetate (R00897, EC 2.5.1.47). Catalysed by cysteine synthase: Tmari_0665.
L-Serine <=> 5,10-Methylenetetrahydromethanopterin. L-Serine + 5,6,7,8-Tetrahydromethanopterin <=> 5,10-Methylenetetrahydromethanopterin + Glycine + H2O (R09099, EC 2.1.2.1). Catalysed by glycine hydroxymethyltransferase: Tmari_0721.
2-Phospho-D-glycerate <=> 3-Phospho-D-glycerate (R01518, EC 5.4.2.12). Catalysed by 2,3-bisphosphoglycerate-independent phosphoglycerate mutase: Tmari_1783.
alpha-D-Glucose 6-phosphate <=> beta-D-Fructose 6-phosphate (R02740, EC 5.3.1.9). Catalysed by glucose-6-phosphate isomerase: Tmari_1392.
D-Gluconic acid <=> 6-Phospho-D-gluconate. ATP + D-Gluconic acid <=> ADP + 6-Phospho-D-gluconate (R01737, EC 2.7.1.12). Catalysed by gluconokinase: Tmari_0440.
L-Aspartate 4-semialdehyde <=> (2S,4S)-4-Hydroxy-2,3,4,5-tetrahydrodipicolinate. L-Aspartate 4-semialdehyde + Pyruvate <=> (2S,4S)-4-Hydroxy-2,3,4,5-tetrahydrodipicolinate + H2O (R10147, EC 4.3.3.7). Catalysed by 4-hydroxy-tetrahydrodipicolinate synthase: Tmari_1529.
D-Tagaturonate <=> D-Fructuronate (R11624, EC 5.1.2.7). Catalysed by tagaturonate epimerase: Tmari_0437.
Ammonia <=> L-Glutamine. ATP + L-Glutamate + Ammonia <=> ADP + Orthophosphate + L-Glutamine (R00253, EC 6.3.1.2). Catalysed by glutamine synthetase: Tmari_0945.
Acrylic acid <=> Acrylamide. Acrylic acid + Ammonia <=> Acrylamide + H2O (R05551, EC 3.5.1.4). Catalysed by amidase: Tmari_0117.
3'-Phosphoadenylyl sulfate <=> Adenylyl sulfate. 3'-Phosphoadenylyl sulfate + H2O <=> Adenylyl sulfate + Orthophosphate (R00508, EC 3.1.3.7). Catalysed by bifunctional oligoribonuclease and PAP phosphatase NrnA: Tmari_1603.
O-Phospho-L-serine <=> L-Serine. O-Phospho-L-serine + H2O <=> L-Serine + Orthophosphate (R00582, EC 3.1.3.3). Catalysed by phosphoserine phosphatase: Tmari_1381.
Ethanol <=> Acetaldehyde. Ethanol + NAD+ <=> Acetaldehyde + NADH + H+ (R00754, EC 1.1.1.1). Catalysed by alcohol dehydrogenase: Alcohol dehydrogenase (Tmari_0108), Tmari_0922.
D-Fructose 1-phosphate <=> Glycerone phosphate. D-Fructose 1-phosphate <=> Glycerone phosphate + D-Glyceraldehyde (R02568, EC 4.1.2.13). Catalysed by fructose-bisphosphate aldolase, class II: Tmari_0271.
alpha-D-Glucose <=> beta-D-Glucose (R01602, EC 5.1.3.3). Catalysed by aldose 1-epimerase: Tmari_0280.
beta-D-Glucose <=> beta-D-Glucose 6-phosphate. ATP + beta-D-Glucose <=> ADP + beta-D-Glucose 6-phosphate (R01600, EC 2.7.1.2). Catalysed by glucokinase: Tmari_1477.
alpha-D-Glucose <=> alpha-D-Glucose 6-phosphate. ATP + alpha-D-Glucose <=> ADP + alpha-D-Glucose 6-phosphate (R01786, EC 2.7.1.2). Catalysed by glucokinase: Tmari_1477.
myo-Inositol <=> 2,4,6/3,5-Pentahydroxycyclohexanone. myo-Inositol + NAD+ <=> 2,4,6/3,5-Pentahydroxycyclohexanone + NADH + H+ (R01183, EC 1.1.1.18). Catalysed by myo-inositol 2-dehydrogenase / D-chiro-inositol 1-dehydrogenase: Tmari_0411.
Benzoyl phosphate <=> Benzoate. Benzoyl phosphate + H2O <=> Benzoate + Orthophosphate (R01421, EC 3.6.1.7). Catalysed by acylphosphatase: Tmari_1572.
D-Glucuronate <=> D-Fructuronate (R01482, EC 5.3.1.12). Catalysed by glucuronate isomerase: Tmari_0061.
L-Homoserine <=> O-Phospho-L-homoserine. ATP + L-Homoserine <=> ADP + O-Phospho-L-homoserine (R01771, EC 2.7.1.39). Catalysed by homoserine kinase: Tmari_0542.
O-Phospho-L-homoserine <=> L-Threonine. O-Phospho-L-homoserine + H2O <=> L-Threonine + Orthophosphate (R01466, EC 4.2.3.1). Catalysed by threonine synthase: Tmari_0543.
L-Threonine <=> Glycine. L-Threonine <=> Glycine + Acetaldehyde (R00751, EC 4.1.2.48). Catalysed by threonine aldolase: Tmari_1752.
L-Homoserine <=> L-Aspartate 4-semialdehyde. L-Homoserine + NAD+ <=> L-Aspartate 4-semialdehyde + NADH + H+ (R01773, EC 1.1.1.3). Catalysed by bifunctional aspartokinase / homoserine dehydrogenase 1: Tmari_0544.
L-Homoserine <=> L-Aspartate 4-semialdehyde. L-Homoserine + NADP+ <=> L-Aspartate 4-semialdehyde + NADPH + H+ (R01775, EC 1.1.1.3). Catalysed by bifunctional aspartokinase / homoserine dehydrogenase 1: Tmari_0544.
L-Homoserine <=> O-Succinyl-L-homoserine. Succinyl-CoA + L-Homoserine <=> CoA + O-Succinyl-L-homoserine (R01777, EC 2.3.1.46). Catalysed by homoserine O-succinyltransferase/O-acetyltransferase: Tmari_0883.
Pectate <=> 4-(4-Deoxy-alpha-D-gluc-4-enuronosyl)-D-galacturonate. Pectate <=> 4-(4-Deoxy-alpha-D-gluc-4-enuronosyl)-D-galacturonate + Pectate (R02361, EC 4.2.2.2). Catalysed by pectate lyase: Tmari_0430.
L-Rhamnose <=> L-Rhamnulose (R02437, EC 5.3.1.14). Catalysed by L-rhamnose isomerase / sugar isomerase: Tmari_1075.
L-Rhamnulose <=> L-Rhamnulose 1-phosphate. ATP + L-Rhamnulose <=> ADP + L-Rhamnulose 1-phosphate (R03014, EC 2.7.1.5). Catalysed by rhamnulokinase: Tmari_1077.
L-Rhamnulose 1-phosphate <=> (S)-Lactaldehyde + Glycerone phosphate. L-Rhamnulose 1-phosphate <=> Glycerone phosphate + (S)-Lactaldehyde (R02263, EC 4.1.2.19). Catalysed by rhamnulose-1-phosphate aldolase: Tmari_1076.
(S)-Lactate <=> Pyruvate. (S)-Lactate + NAD+ <=> Pyruvate + NADH + H+ (R00703, EC 1.1.1.27). Catalysed by L-lactate dehydrogenase: Tmari_1882.
D-Mannonate <=> D-Fructuronate. D-Mannonate + NAD+ <=> D-Fructuronate + NADH + H+ (R02454, EC 1.1.1.57). Catalysed by fructuronate reductase: Tmari_0065.
N-Succinyl-LL-2,6-diaminoheptanedioate <=> LL-2,6-Diaminoheptanedioate. N-Succinyl-LL-2,6-diaminoheptanedioate + H2O <=> Succinate + LL-2,6-Diaminoheptanedioate (R02734, EC 3.5.1.18). Catalysed by succinyl-diaminopimelate desuccinylase: Tmari_1675.
LL-2,6-Diaminoheptanedioate <=> meso-2,6-Diaminoheptanedioate (R02735, EC 5.1.1.7). Catalysed by diaminopimelate epimerase: Tmari_1530.
meso-2,6-Diaminoheptanedioate <=> L-Lysine. meso-2,6-Diaminoheptanedioate <=> L-Lysine + CO2 (R00451, EC 4.1.1.20). Catalysed by diaminopimelate decarboxylase: Tmari_1525.
L-Fucose <=> L-Fuculose (R03163, EC 5.3.1.25, 5.3.1.3). Catalysed by L-fucose/D-arabinose isomerase: Tmari_0305.
D-Allose 6-phosphate <=> D-Allulose 6-phosphate (R09030, EC 5.3.1.6). Catalysed by ribose 5-phosphate isomerase B: Tmari_1084.
2,3,4,5-Tetrahydrodipicolinate <=> (2S,4S)-4-Hydroxy-2,3,4,5-tetrahydrodipicolinate. 2,3,4,5-Tetrahydrodipicolinate + NAD+ + H2O <=> (2S,4S)-4-Hydroxy-2,3,4,5-tetrahydrodipicolinate + NADH + H+ (R04198, EC 1.17.1.8). Catalysed by 4-hydroxy-tetrahydrodipicolinate reductase: Tmari_1528.
2,3,4,5-Tetrahydrodipicolinate <=> (2S,4S)-4-Hydroxy-2,3,4,5-tetrahydrodipicolinate. 2,3,4,5-Tetrahydrodipicolinate + NADP+ + H2O <=> (2S,4S)-4-Hydroxy-2,3,4,5-tetrahydrodipicolinate + NADPH + H+ (R04199, EC 1.17.1.8). Catalysed by 4-hydroxy-tetrahydrodipicolinate reductase: Tmari_1528.
N-Succinyl-LL-2,6-diaminoheptanedioate <=> N-Succinyl-2-L-amino-6-oxoheptanedioate. N-Succinyl-LL-2,6-diaminoheptanedioate + 2-Oxoglutarate <=> N-Succinyl-2-L-amino-6-oxoheptanedioate + L-Glutamate (R04475, EC 2.6.1.17). Catalysed by acetylornithine/N-succinyldiaminopimelate aminotransferase: Tmari_1794.
trans-3-Chloro-2-propene-1-ol <=> trans-3-Chloroallyl aldehyde. trans-3-Chloro-2-propene-1-ol + NAD+ <=> trans-3-Chloroallyl aldehyde + NADH + H+ (R05233, EC 1.1.1.1). Catalysed by alcohol dehydrogenase: Alcohol dehydrogenase, Tmari_0922.
cis-3-Chloro-2-propene-1-ol <=> cis-3-Chloroallyl aldehyde. cis-3-Chloro-2-propene-1-ol + NAD+ <=> cis-3-Chloroallyl aldehyde + NADH + H+ (R05234, EC 1.1.1.1). Catalysed by alcohol dehydrogenase: Alcohol dehydrogenase, Tmari_0922.
D-Mannonate <=> 2-Dehydro-3-deoxy-D-gluconate. D-Mannonate <=> 2-Dehydro-3-deoxy-D-gluconate + H2O (R05606, EC 4.2.1.8). Catalysed by mannonate dehydratase: Tmari_0066.
1-Hydroxymethylnaphthalene <=> 1-Naphthaldehyde. 1-Hydroxymethylnaphthalene + NAD+ <=> 1-Naphthaldehyde + NADH + H+ (R06917, EC 1.1.1.1). Catalysed by alcohol dehydrogenase: Alcohol dehydrogenase, Tmari_0922.
(2-Naphthyl)methanol <=> 2-Naphthaldehyde. (2-Naphthyl)methanol + NAD+ <=> 2-Naphthaldehyde + NADH + H+ (R06927, EC 1.1.1.1). Catalysed by alcohol dehydrogenase: Alcohol dehydrogenase, Tmari_0922.
2-Phenylacetamide <=> Phenylacetic acid. 2-Phenylacetamide + H2O <=> Phenylacetic acid + Ammonia (R02540, EC 3.5.1.4). Catalysed by amidase: Tmari_0117.
Benzamide <=> Benzoate. Benzamide + H2O <=> Benzoate + Ammonia (R05590, EC 3.5.1.4). Catalysed by amidase: Tmari_0117.
2,4-Diamino-6-nitrotoluene <=> 2,4-Diamino-6-hydroxylaminotoluene (R08034, EC 1.2.7.1). Catalysed by pyruvate ferredoxin oxidoreductase alpha subunit: Tmari_0014; pyruvate ferredoxin oxidoreductase beta subunit: Tmari_0015; pyruvate ferredoxin oxidoreductase delta subunit: Tmari_0013; pyruvate ferredoxin oxidoreductase gamma subunit: Tmari_0012; anaerobic carbon-monoxide dehydrogenase iron sulfur subunit: Tmari_0393.
1D-chiro-Inositol <=> 1-Keto-D-chiro-inositol. 1D-chiro-Inositol + NAD+ <=> 1-Keto-D-chiro-inositol + NADH + H+ (R09951, EC 1.1.1.369). Catalysed by myo-inositol 2-dehydrogenase / D-chiro-inositol 1-dehydrogenase: Tmari_0411.

## Modules complete in this genome
Pentose phosphate pathway (Pentose phosphate cycle) (M00004)
Pentose phosphate pathway, oxidative phase, glucose-6P => ribulose-5P (M00006)
Pentose phosphate pathway, non-oxidative phase, fructose-6P => ribose-5P (M00007)
Phosphate acetyltransferase-acetate kinase pathway, acetyl-CoA => acetate (M00579)
